# Cardiolipin Biosynthesis CL(14:0/14:1(9Z)/20:1(13Z)/22:1(11Z)) (PW008660)

Organism: Saccharomyces cerevisiae S288C
Source: YMDB

## Reactions of these enzymes among the pathway's metabolites
1. CDP-DG(16:0/16:0) + Glycerol 3-phosphate => PGP(16:0/16:0) + hydron + Cytidine monophosphate; enzyme: CDP-diacylglycerol--glycerol-3-phosphate 3-phosphatidyltransferase (PGS1)
2. PGP(16:0/16:0) + water => phosphate + PG(16:0/16:0); enzyme: Phosphatidylglycerophosphatase GEP4, mitochondrial (GEP4)
3. PG(16:0/16:0) + CDP-DG(16:0/16:0) => Cytidine monophosphate + Hydrogen Ion + CL(14:0/14:1(9Z)/20:1(13Z)/22:1(11Z)); enzyme: Cardiolipin synthase (CRD1)
4. CL(14:0/14:1(9Z)/20:1(13Z)/22:1(11Z)) => 1-MLCL(0:0/16:0/16:0/16:0); enzyme: Cld1p (N1P9W4)
5. PA(14:0/14:1(9Z)) + Hydrogen Ion + Cytidine triphosphate => Pyrophosphate + CDP-DG(14:0/14:1(9Z)); enzyme: Phosphatidate cytidylyltransferase (CDS1), Phosphatidate cytidylyltransferase, mitochondrial (TAM41)
6. CDP-DG(14:0/14:1(9Z)) + Glycerol 3-phosphate => PGP(16:0/16:0) + Hydrogen Ion + Cytidine monophosphate; enzyme: CDP-diacylglycerol--glycerol-3-phosphate 3-phosphatidyltransferase (PGS1)
7. 2-MLCL(16:0/16:0/16:0/0:0) => CL(14:0/14:1(9Z)/20:1(13Z)/22:1(11Z)); enzyme: Taz1p (N1NWI7)

## Proteins
Probable 1-acyl-sn-glycerol-3-phosphate acyltransferase (SLC1, YDL052C, P33333); Glycerol-3-phosphate O-acyltransferase 1 (GPT1, YBL011W, P32784); Glycerol-3-phosphate O-acyltransferase 2 (GPT2, YKR067W, P36148); Lysophospholipid acyltransferase (ALE1, YOR175C, Q08548); CDP-diacylglycerol--glycerol-3-phosphate 3-phosphatidyltransferase (PGS1, YCL004W, P25578); Phosphatidate cytidylyltransferase (CDS1, YBR029C, P38221); Cardiolipin synthase (CRD1, YDL142C, Q07560); Lipase 5 (TGL5, YOR081C, Q12043); Lipase 4 (TGL4, YKR089C, P36165); Phosphatidylglycerophosphatase GEP4, mitochondrial (GEP4, YHR100C, P38812); Taz1p (N1NWI7); Cld1p (N1P9W4); Mitochondrial distribution and morphology protein 35 (MDM35, YKL053C-A, O60200); Mitochondrial distribution and morphology protein 10 (MDM10, YAL010C, P18409); Maintenance of mitochondrial morphology protein 1 (MMM1, YLL006W, P41800); Mitochondrial distribution and morphology protein 34 (MDM34, YGL219C, P53083); Phosphatidate cytidylyltransferase, mitochondrial (TAM41, YGR046W, P53230); Protein UPS1, mitochondrial (UPS1, YLR193C, Q05776); Lysophosphatidic acid:oleoyl-CoA acyltransferase 1 (LOA1, YPR139C, Q06508); Mitochondrial distribution and morphology protein 12 (MDM12, YOL009C, Q92328)

## Metabolites
Coenzyme A; Glycerol 3-phosphate; Pyrophosphate; LPA(16:0/0:0); Cytidine triphosphate; Palmityl-CoA; Dihydroxyacetone phosphate; Cytidine monophosphate; NADPH; NADP; hexadec-2-enoyl-CoA; palmitoyl-CoA; hydron; water; phosphate; PA(16:0/16:1(9Z)); CL(14:0/14:1(9Z)/20:1(13Z)/22:1(11Z)); 1-MLCL(0:0/16:0/16:0/16:0); 2-MLCL(16:0/16:0/16:0/0:0); CDP-DG(14:0/14:1(9Z)); CDP-DG(16:0/16:0); PA(14:0/14:1(9Z)); PGP(16:0/16:0); PG(16:0/16:0); Glycerone phosphate